A KEGG organism pathway
Organism: Psychrobacter sp. G (Prokaryotes > Bacteria > other Gammaproteobacteria > Psychrobacter)
Genes are placed on KEGG's reference pathway by orthology. The organism may not use every step.

[Reactions]
- D-Glucose 1-phosphate => dTDP-glucose. dTTP + D-Glucose 1-phosphate <=> Diphosphate + dTDP-glucose (R02328, EC 2.7.7.24). Catalysed by glucose-1-phosphate thymidylyltransferase: PSYCG_03410.
- dTDP-glucose => dTDP-4-oxo-6-deoxy-D-glucose. dTDP-glucose <=> dTDP-4-oxo-6-deoxy-D-glucose + H2O (R06513, EC 4.2.1.46). Catalysed by dTDP-glucose 4,6-dehydratase: PSYCG_03405.

The pathway described above: Acarbose and validamycin biosynthesis - Psychrobacter sp. G
KEGG pathway pso00525
Class: Metabolism > Biosynthesis of other secondary metabolites
